Streptomycin biosynthesis in Porphyromonas gingivalis A7A1-28
Subsystem of 1403338.3 (emmamglass/Bacterial_Pathogens_GENRE_Database), a genome-scale metabolic model of Porphyromonas gingivalis A7A1-28. It holds 6 reactions and 9 genes.
The model file names no subsystems; reactions are grouped by the subsystem or pathway that their identifiers have in BiGG, VMH, KEGG or MetaCyc, so a group may be only a fragment of its pathway.
Identifiers like pgt:PGTDC60_0564 are KEGG genes, often of other species, which seem to stand in for this genome's matching genes.

- ATP + D-Glucose <-> D-glucose-6-phosphate + ADP + H+ in the cytosol. Hexokinase (EC 2.7.1.1, 2.7.1.2), encoded by pgt:PGTDC60_0564 or myl:C3E77_01360.
- Glucose-1-phosphate + TTP <-> PPi + dTDPglucose in the cytosol. Dttp:Alpha-D-Glucose-1-Phosphate Thymidylyltransferase (EC 2.7.7.24), encoded by xyl:ET495_09035 or pgi:PG_1563.
- dTDPglucose -> H2O + dTDP-4-oxo-6-deoxy-D-glucose in the cytosol. Dtdp-Glucose 4,6-Dehydratase (EC 4.2.1.46), encoded by pgi:PG_1560.
- dTDP-4-oxo-6-deoxy-D-glucose <-> dTDP-4-oxo-L-rhamnose in the cytosol. dTDP-4-dehydro-6-deoxy-D-glucose 3,5-epimerase (EC 5.1.3.13), encoded by pgi:PG_1562.
- dTDP-4-oxo-L-rhamnose + NADPH + H+ <-> dTDP-rhamnose + NADP in the cytosol. Dtdp-4-Dehydrorhamnose Reductase (EC 1.1.1.133), encoded by pgi:PG_1561.
- L-Inositol + NAD <-> 2-Inosose + NADH + H+ in the cytosol. myo-Inositol:NAD+ 2-oxidoreductase (EC 1.1.1.18), encoded by bsau:DWV08_14330 or saci:Sinac_5086.

Genes: pgi:PG_1561, pgt:PGTDC60_0564, myl:C3E77_01360, xyl:ET495_09035, pgi:PG_1563, bsau:DWV08_14330, saci:Sinac_5086, pgi:PG_1562, pgi:PG_1560